Amino sugar and nucleotide sugar metabolism in an organism or community that the file does not name
Subsystem of 2015_02_16_model (marichards/methanococcus), a genome-scale metabolic model of an organism or community that the file does not name. It holds 8 reactions and 5 genes.
The model file names no subsystems; reactions are grouped by the subsystem or pathway that their identifiers have in BiGG, VMH, KEGG or MetaCyc, so a group may be only a fragment of its pathway.

1. Acetyl-CoA:D-glucosamine-1-phosphate N-acetyltransferase (rxn03638_c0), EC 2.3.1.157, 2.3.1.4
   D-Glucosamine1-phosphate + Acetyl-CoA → H + N-Acetyl-D-glucosamine1-phosphate + CoA  (cytosol)
   Genes: mmp1076 and mmp1076

2. UTP:N-acetyl-alpha-D-glucosamine-1-phosphate uridylyltransferase (rxn00293_c0), EC 2.7.7.23
   N-Acetyl-D-glucosamine1-phosphate + UTP ⇌ PPi + UDP-N-acetylglucosamine  (cytosol)
   Genes: mmp1076 and mmp1076

3. UDP-N-acetyl-D-glucosamine 4-epimerase (rxn00295_c0), EC 5.1.3.7
   UDP-N-acetylglucosamine ⇌ UDP-N-acetyl-D-galactosamine  (cytosol)
   Genes: mmp1090

4. UDP-N-acetyl-D-glucosamine 2-epimerase (rxn00292_c0), EC 5.1.3.14
   H2O + UDP-N-acetylglucosamine → UDP + N-Acetyl-D-mannosamine  (cytosol)
   Genes: mmp0705 or mmp0357

5. UDP-N-acetyl-D-glucosamine 2-epimerase (rxn00297_c0), EC 5.1.3.14
   UDP-N-acetylglucosamine ⇌ UDP-N-acetyl-D-mannosamine  (cytosol)
   Genes: mmp0705 or mmp0357

6. Phosphoenolpyruvate:UDP-N-acetyl-D-glucosamine (rxn00461_c0), EC 2.5.1.7
   Phosphoenolpyruvate + UDP-N-acetylglucosamine → H + Phosphate + UDP-N-acetylglucosamine_enolpyruvate  (cytosol)

7. UDP-N-acetylmuramate:NADP+ oxidoreductase (rxn02285_c0), EC 1.1.1.158
   H + NADPH + UDP-N-acetylglucosamine_enolpyruvate → NADP + UDP-MurNAc  (cytosol)

8. D-Glucosamine 1-phosphate 1,6-phosphomutase (rxn01485_c0), EC 5.4.2.10, 5.4.2.2
   D-Glucosamine1-phosphate ⇌ D-Glucosamine_phosphate  (cytosol)
   Genes: mmp1077